1367477.3 (emmamglass/ProbioticsAndWomensHealth): Alanine, aspartate and glutamate metabolism
Organism: Bacillus infantis NRRL B-14911
22 reactions and 35 genes.
The model file names no subsystems; reactions are grouped by the subsystem or pathway that their identifiers have in BiGG, VMH, KEGG or MetaCyc, so a group may be only a fragment of its pathway.
Identifiers like btk:BT9727_2073 are KEGG genes, often of other species, which seem to stand in for this genome's matching genes.

- 4-Oxobutanoate + H2O + NADP ⇌ NADPH + Succinate + 2 H+ in the cytosol. Succinate-Semialdehyde Dehydrogenase (Nad(P)+) (EC 1.2.1.16, 1.2.1.79), encoded by btk:BT9727_2073.
- H2O + NAD + 4-Oxobutanoate ⇌ NADH + Succinate + 2 H+ in the cytosol. Succinate-semialdehyde dehydrogenase (EC 1.2.1.16, 1.2.1.24), encoded by btk:BT9727_2073.
- H2O + NAD + L-Alanine ⇌ NADH + NH3 + Pyruvate + H+ in the cytosol. L-Alanine:NAD+ oxidoreductase (deaminating) (EC 1.4.1.1), encoded by bif:N288_19710.
- 2 H2O + NADP + 1-Pyrroline-5-carboxylate ⇌ NADPH + L-Glutamate + H+ in the cytosol. (S)-1-Pyrroline-5-Carboxylate:Nadp+ Oxidoreductase (EC 1.5.1.12), encoded by let:O77CONTIG1_03057 or bif:N288_01770.
- ATP + NH3 + L-Glutamate → ADP + Phosphate + L-Glutamine + H+ in the cytosol. Glutamate-Ammonia Ligase (EC 6.3.1.2), encoded by bif:N288_10280 or bif:N288_25450.
- L-Glutamine + H2O → L-Glutamate + NH3 in the cytosol. GLUN (EC 3.5.1.2, 3.5.1.38, 6.3.5.4), encoded by bif:N288_01985 or bif:N288_07500 or osp:Odosp_0945 or bif:N288_09335 or hht:F506_08165 or haxi:HAALTHF_04080n or bif:N288_07495 or bif:N288_09340.
- 2 H2O + NAD + 1-Pyrroline-5-carboxylate ⇌ NADH + L-Glutamate + H+ in the cytosol. 1-Pyrroline-5-Carboxylate Dehydrogenase (EC 1.5.1.12), encoded by let:O77CONTIG1_03057 or bif:N288_01770.
- H2O + NAD + L-Glutamate ⇌ NADH + NH3 + 2-Oxoglutarate + H+ in the cytosol. L-Glutamate:NAD+ oxidoreductase (deaminating) (EC 1.4.1.2, 1.4.1.3, 1.4.1.4), encoded by bif:N288_17175.
- 2-Oxoglutaramate + H2O ⇌ NH3 + 2-Oxoglutarate in the cytosol. 2-Oxoglutaramate amidohydrolase (EC 3.5.1.-, 3.5.1.111, 3.5.1.3), encoded by salq:SYNTR_1272 or seqi:A6J79_05200 or bif:N288_08385.
- 2-Oxoglutarate + L-Aspartate ⇌ L-Glutamate + Oxaloacetate in the cytosol. 2-oxoglutarate-glutamate aminotransferase (EC 2.6.1.1), encoded by bif:N288_16855.
- NADP + 2 L-Glutamate ⇌ NADPH + 2-Oxoglutarate + L-Glutamine + H+ in the cytosol. GOGAT (EC 1.4.1.13), encoded by bif:N288_05725 or cex:CSE_04160 or dori:FH5T_11755.
- H2O + NADP + L-Glutamate ⇌ NADPH + NH3 + 2-Oxoglutarate + H+ in the cytosol. Glutamate Dehydrogenase 2 (EC 1.4.1.3, 1.4.1.4), encoded by bif:N288_05725 or cex:CSE_04160 or dori:FH5T_11755.
- H2O + ATP + L-Aspartate + L-Glutamine → L-Asparagine + PPi + AMP + L-Glutamate + 2 H+ in the cytosol. AS (EC 6.3.5.4), encoded by bif:N288_07325 or bif:N288_20215.
- L-Glutamine + D-fructose-6-phosphate ⇌ L-Glutamate + D-Glucosamine phosphate in the cytosol. Glucosamine--Fructose-6-Phosphate Aminotransferase (Isomerizing) (EC 2.6.1.16), encoded by red:roselon_00100 or bif:N288_01065.
- H2O + L-Asparagine → NH3 + L-Aspartate in the cytosol. ASNN (EC 3.5.1.1, 3.5.1.38), encoded by hht:F506_08165 or lec:LGMK_02530 or bif:N288_17165.
- L-Aspartate ⇌ NH3 + Fumarate in the cytosol. L-Aspartate ammonia-lyase (EC 3.5.1.38, 4.3.1.1), encoded by bif:N288_25085.
- L-Argininosuccinate ⇌ L-Arginine + Fumarate in the cytosol. 2-(Nomega-L-arginino)succinate arginine-lyase (fumarate-forming) (EC 4.3.2.1), encoded by bif:N288_19730 or cbol:CGC65_22565.
- L-Aspartate ⇌ D-Aspartate in the cytosol. Aspartate Racemase (EC 5.1.1.13), encoded by bif:N288_10680.
- ATP + L-Aspartate + Citrulline → PPi + AMP + 2 H+ + L-Argininosuccinate in the cytosol. ARGSS (EC 6.3.4.5), encoded by bif:N288_19735.
- H2O + O2 + L-Aspartate → NH3 + H2O2 + Oxaloacetate in the cytosol. L-ASPARTATE-OXIDASE-RXN (EC 1.4.3.16, 1.4.3.2), encoded by bif:N288_18955.
- 2-Oxosuccinamate + H2O ⇌ NH3 + Oxaloacetate in the cytosol. 2-Oxosuccinamate amidohydrolase (EC 3.5.1.-, 3.5.1.3), encoded by salq:SYNTR_1272 or seqi:A6J79_05200 or bif:N288_08385.
- ATP + NH3 + L-Aspartate → PPi + AMP + 2 H+ + L-Asparagine in the cytosol. L-Aspartate:ammonia ligase (AMP-forming) (EC 6.3.1.1, 6.3.5.4), encoded by bif:N288_14810.

Genes: bif:N288_25085, bif:N288_01985, bif:N288_07500, osp:Odosp_0945, bif:N288_09335, hht:F506_08165, haxi:HAALTHF_04080n, bif:N288_07495, bif:N288_09340, btk:BT9727_2073, bif:N288_19710, bif:N288_07325, bif:N288_20215, bif:N288_10280, bif:N288_25450, let:O77CONTIG1_03057, bif:N288_01770, bif:N288_10680, bif:N288_17175, lec:LGMK_02530, bif:N288_17165, salq:SYNTR_1272, seqi:A6J79_05200, bif:N288_08385, bif:N288_19730, cbol:CGC65_22565, bif:N288_16855, bif:N288_05725, cex:CSE_04160, dori:FH5T_11755, bif:N288_19735, bif:N288_18955, red:roselon_00100, bif:N288_01065, bif:N288_14810